1759399.3 (emmamglass/PATHGENN): D-Glutamine and D-glutamate metabolism
Organism: Streptococcus sp. A12
3 reactions and 4 genes.
The model file names no subsystems; reactions are grouped by the subsystem or pathway that their identifiers have in BiGG, VMH, KEGG or MetaCyc, so a group may be only a fragment of its pathway.
The model names genes by KEGG entries, such as metz:METMT2_0819. These are probably homologs, not this organism's own genes.

- L-Alanine + UDP-MurNAc + ATP -> UDP-N-acetylmuramoyl-L-alanine + ADP + Phosphate + H+ in the cytosol. UDP-N-acetylmuramate:L-alanine ligase (ADP-forming) (EC 6.3.2.8), encoded by metz:METMT2_0819 or stra:ATM98_04720.
- D-Glutamate + UDP-N-acetylmuramoyl-L-alanine + ATP -> UDP-N-acetylmuramoyl-L-alanyl-D-glutamate + ADP + Phosphate + H+ in the cytosol. UDP-N-acetylmuramoyl-L-alanine:D-glutamate ligase(ADP-forming) (EC 6.3.2.9), encoded by stra:ATM98_00385.
- L-Glutamate <-> D-Glutamate in the cytosol. Glutamate Racemase (EC 5.1.1.3), encoded by stra:ATM98_04660.

Genes: metz:METMT2_0819, stra:ATM98_04720, stra:ATM98_00385, stra:ATM98_04660